Flagellar assembly - Bacillus anthracis Ames Ancestor
KEGG pathway bar02040
Organism: Bacillus anthracis Ames Ancestor (Prokaryotes > Bacteria > Bacilli > Bacillus)
Projected from a reference pathway through KEGG orthologs, so not all of it need apply to this organism.
Class: Cellular Processes > Cell motility

Genes:
- GBAA_1676: putative flagellar hook-basal body complex protein FliE [K02408]
- fliG (GBAA_1679): flagellar motor switch protein FliG [K02410]
- GBAA_1680: conserved hypothetical protein [K02411]
- GBAA_1681: putative flagellum-specific ATP synthase [K02412; EC 7.4.2.8]
- GBAA_1662: putative flagellar motor switch protein [K02417]
- GBAA_1710: putative flagellar motor switch protein FliN [K02417]
- GBAA_1712: putative flagellar biosynthetic protein FliP [K02419]
- GBAA_1713: putative flagellar biosynthetic protein FliQ [K02420]
- fliR (GBAA_1714): flagellar biosynthetic protein FliR [K02421]
- flhA (GBAA_1716): Flagellar biosynthesis protein FlhA [K02400]
- GBAA_1715: putative flagellar biosynthetic protein FlhB [K02401]
- flgB (GBAA_1674): flagellar basal-body rod protein FlgB [K02387]
- flgC (GBAA_1675): flagellar basal-body rod protein FlgC [K02388]
- GBAA_1685: flagellar hook assembly protein family protein [K02389]
- GBAA_1686: putative flagellar hook protein FlgE [K02390]
- GBAA_1719: putative flagellar basal-body rod protein [K02392]
- GBAA_1669: putative flagellar hook-associated protein [K02396]
- GBAA_1706: flagellin [K02406]
- GBAA_1671: putative flagellar hook-associated FliD [K02407]
- GBAA_1672: putative flagellar protein FliS [K02422]
- GBAA_1658: putative chemotaxis protein MotA [K02556]
- GBAA_4748: chemotaxis protein MotA [K02556]
- GBAA_1659: putative chemotaxis protein MotB [K02557]
- GBAA_0855: amino acid ABC transporter, amino acid-binding protein [K02424]
- sigA (GBAA_4515): RNA polymerase sigma-43 factor [K03086]
- sigL (GBAA_5372): RNA polymerase sigma-54 factor [K03092]
